Pathway: Metabolic pathways - Pseudomonas knackmussii (part 7 of 10)
KEGG pathway pkc01100
Organism: Pseudomonas knackmussii (Prokaryotes > Bacteria > other Gammaproteobacteria > Pseudomonas)
Derived from the reference map by orthology, which does not show that the pathway is active here.

Further reactions
  Reduced FMN <=> FMN. Reduced FMN + NAD+ <=> FMN + NADH + H+ (R05705, EC 1.5.1.36). Catalysed by 4-hydroxyphenylacetate 3-hydroxylase, reductase component: C1-hpah (PKB_2464).
  Acetoacetate <=> (R)-3-Hydroxybutanoate. (R)-3-Hydroxybutanoate + NAD+ <=> Acetoacetate + NADH + H+ (R01361, EC 1.1.1.30). Catalysed by 3-hydroxybutyrate dehydrogenase: hbdH1 (PKB_2947).
  1-Dephospho-KDO2-lipid A <=> 1-PEtN-KDO2-lipid A. Phosphatidylethanolamine + 1-Dephospho-KDO2-lipid A <=> Diacylglycerol + 1-PEtN-KDO2-lipid A (R12202, EC 2.7.8.43). Catalysed by lipid A ethanolaminephosphotransferase: eptA (PKB_1515).
  3-Aminopropanal <=> beta-Alanine. 3-Aminopropanal + NAD+ + H2O <=> beta-Alanine + NADH + H+ (R00904, EC 1.2.1.3). Catalysed by aldehyde dehydrogenase (NAD+): PKB_0125, dhas5.
  8-Amino-7-(carboxyamino)nonanoate <=> Dethiobiotin. 8-Amino-7-(carboxyamino)nonanoate + ATP <=> Dethiobiotin + ADP + Orthophosphate (R12934, EC 6.3.3.3). Catalysed by dethiobiotin synthetase: bioD.
  CDP-4-dehydro-6-deoxy-D-glucose <=> CDP-4-dehydro-3,6-dideoxy-D-glucose. CDP-4-dehydro-3,6-dideoxy-D-glucose + NAD+ + H2O <=> CDP-4-dehydro-6-deoxy-D-glucose + NADH + H+ (R03391, EC 1.17.1.1). Catalysed by CDP-4-dehydro-6-deoxyglucose reductase, E3: ubib1 (PKB_0329).
  CDP-4-dehydro-6-deoxy-D-glucose <=> CDP-4-dehydro-3,6-dideoxy-D-glucose. CDP-4-dehydro-3,6-dideoxy-D-glucose + NADP+ + H2O <=> CDP-4-dehydro-6-deoxy-D-glucose + NADPH + H+ (R03392, EC 1.17.1.1). Catalysed by CDP-4-dehydro-6-deoxyglucose reductase, E3: ubib1.
  1D-myo-Inositol 3-phosphate <=> myo-Inositol. 1D-myo-Inositol 3-phosphate + H2O <=> myo-Inositol + Orthophosphate (R01187, EC 3.1.3.25). Catalysed by myo-inositol-1(or 4)-monophosphatase: suhB (PKB_1034).
  (S)-Malate <=> Pyruvate + CO2. (S)-Malate + NADP+ <=> Pyruvate + CO2 + NADPH + H+ (R00216, EC 1.1.1.40). Catalysed by malate dehydrogenase (oxaloacetate-decarboxylating)(NADP+): maeB (PKB_0476).
  UDP-alpha-D-galactose <=> UDP-glucose. UDP-glucose <=> UDP-alpha-D-galactose (R00291, EC 5.1.3.2). Catalysed by UDP-glucose 4-epimerase: PKB_0677, PKB_5795.
  sn-Glycerol 3-phosphate <=> 1-Acyl-sn-glycerol 3-phosphate. sn-Glycerol 3-phosphate + Acyl-CoA <=> 1-Acyl-sn-glycerol 3-phosphate + CoA (R00851, EC 2.3.1.15). Catalysed by glycerol-3-phosphate O-acyltransferase: plsB (PKB_1197).
  1-Acyl-sn-glycerol 3-phosphate <=> Phosphatidate. Phosphatidate + CoA <=> 1-Acyl-sn-glycerol 3-phosphate + Acyl-CoA (R02241, EC 2.3.1.51). Catalysed by 1-acyl-sn-glycerol-3-phosphate acyltransferase: lptA (PKB_0006), PKB_4052.
  2,5-Dioxopentanoate <=> 2-Oxoglutarate. 2,5-Dioxopentanoate + NADP+ + H2O <=> 2-Oxoglutarate + NADPH + H+ (R00264, EC 1.2.1.26, 1.2.1.3). Catalysed by aldehyde dehydrogenase (NAD+): PKB_0125, dhas5; 2,5-dioxopentanoate dehydrogenase: PKB_3090.
  (S)-1-Pyrroline-5-carboxylate <=> L-Proline. L-Proline + NAD+ <=> (S)-1-Pyrroline-5-carboxylate + NADH + H+ (R01248, EC 1.5.1.2). Catalysed by pyrroline-5-carboxylate reductase: proC.
  Prephenate <=> 3-(4-Hydroxyphenyl)pyruvate. Prephenate + NAD+ <=> 3-(4-Hydroxyphenyl)pyruvate + CO2 + NADH + H+ (R01728, EC 1.3.1.12). Catalysed by cyclohexadieny/prephenate dehydrogenase / 3-phosphoshikimate 1-carboxyvinyltransferase: aroA.
  4-Aminobutanoate <=> Succinate semialdehyde. 4-Aminobutanoate + 2-Oxoglutarate <=> Succinate semialdehyde + L-Glutamate (R01648, EC 2.6.1.19). Catalysed by 5-aminovalerate/4-aminobutyrate aminotransferase: gabt1, gabt3.
  Succinate semialdehyde <=> Succinate. Succinate semialdehyde + NAD+ + H2O <=> Succinate + NADH + H+ (R00713, EC 1.2.1.16, 1.2.1.24). Catalysed by succinate-semialdehyde dehydrogenase / glutarate-semialdehyde dehydrogenase: gabd1, gabd3, gabd5; succinate-semialdehyde dehydrogenase: sad (PKB_2932).
  Succinate semialdehyde <=> Succinate. Succinate semialdehyde + NADP+ + H2O <=> Succinate + NADPH + H+ (R00714, EC 1.2.1.16, 1.2.1.79). Catalysed by succinate-semialdehyde dehydrogenase / glutarate-semialdehyde dehydrogenase: gabd1, gabd3, gabd5; succinate-semialdehyde dehydrogenase: sad.
  L-Arogenate <=> L-Phenylalanine. L-Arogenate <=> L-Phenylalanine + H2O + CO2 (R00691, EC 4.2.1.51). Catalysed by chorismate mutase / prephenate dehydratase: pheA.
  L-Ornithine <=> Putrescine. L-Ornithine <=> Putrescine + CO2 (R00670, EC 4.1.1.17). Catalysed by ornithine decarboxylase: speF (PKB_0851), speC (PKB_4710).
  D-Glucose 1-phosphate <=> D-Glucose 6-phosphate (R08639, EC 5.4.2.2). Catalysed by phosphoglucomutase: celB; phosphomannomutase / phosphoglucomutase: algC.
  UDP-glucuronate <=> UDP-D-galacturonate (R01385, EC 5.1.3.6). Catalysed by UDP-glucuronate 4-epimerase: PKB_0226.
  UDP-N-acetyl-alpha-D-glucosamine <=> UDP-N-acetyl-D-mannosamine (R00420, EC 5.1.3.14). Catalysed by UDP-N-acetylglucosamine 2-epimerase (non-hydrolysing): wecB (PKB_1618).
  Hexadecanoic acid <=> Palmitoyl-CoA. ATP + Hexadecanoic acid + CoA <=> AMP + Palmitoyl-CoA + Diphosphate (R01280, EC 6.2.1.3). Catalysed by long-chain-fatty-acid---CoA ligase: fadd1 (PKB_0045), fadd3 (PKB_1524), fadd5 (PKB_1525), PKB_1830, PKB_4277.
  Ubiquinone + NADH + H+ => Ubiquinol + NAD+. Ubiquinone + NADH + H+ + 4 H+ <=> Ubiquinol + NAD+ + 4 H+ (R11945, EC 7.1.1.2). Catalysed by NADH-quinone oxidoreductase subunit A: nuoA2 (PKB_3394); NADH-quinone oxidoreductase subunit B: nuoB (PKB_3395); NADH-quinone oxidoreductase subunit E: nuoE (PKB_3397); NADH-quinone oxidoreductase subunit F: nuoF (PKB_3398), nuoF2 (PKB_5517); NADH-quinone oxidoreductase subunit G: nuoG (PKB_3399); NADH-quinone oxidoreductase subunit H: nuoH (PKB_3400); NADH-quinone oxidoreductase subunit I: nuoI (PKB_3401); NADH-quinone oxidoreductase subunit J: nuoJ (PKB_3402); NADH-quinone oxidoreductase subunit K: PKB_3403; NADH-quinone oxidoreductase subunit L: nuoL (PKB_3404); NADH-quinone oxidoreductase subunit M: nuoM (PKB_3405); NADH-quinone oxidoreductase subunit N: nuoN (PKB_3406); NADH-quinone oxidoreductase subunit C/D: nuoC (PKB_3396).
  D-Ribose 5-phosphate <=> 5-Phospho-alpha-D-ribose 1-diphosphate. ATP + D-Ribose 5-phosphate <=> AMP + 5-Phospho-alpha-D-ribose 1-diphosphate (R01049, EC 2.7.6.1). Catalysed by ribose-phosphate pyrophosphokinase: prs (PKB_0855).
  Thiosulfate <=> Sulfate. Thiosulfate + 5 H2O + 8 Ferricytochrome c <=> 2 Sulfate + 8 Ferrocytochrome c + 10 H+ (R10151). Catalysed by sulfur-oxidizing protein SoxY: PKB_2780.
  2-Oxoadipate <=> Glutaryl-CoA. 2-Oxoadipate + CoA + NAD+ <=> Glutaryl-CoA + CO2 + NADH + H+ (R01933, EC 1.2.1.-). Catalysed by dihydrolipoyl dehydrogenase: lpdG, lpdV, lpd3; 2-oxoglutarate dehydrogenase E2 component (dihydrolipoamide succinyltransferase): sucB.
  3-Dehydroshikimate <=> 3,4-Dihydroxybenzoate. 3-Dehydroshikimate <=> 3,4-Dihydroxybenzoate + H2O (R01627, EC 4.2.1.118). Catalysed by 3-dehydroshikimate dehydratase: PKB_2857.
  Malonyl-[acyl-carrier protein] + Hexadecanoyl-[acp] <=> 3-Oxostearoyl-[acp]. Hexadecanoyl-[acp] + Malonyl-[acyl-carrier protein] <=> 3-Oxostearoyl-[acp] + Acyl-carrier protein + CO2 (R07762, EC 2.3.1.179, 2.3.1.41). Catalysed by 3-oxoacyl-[acyl-carrier-protein] synthase I: fabB; 3-oxoacyl-[acyl-carrier-protein] synthase II: fabf1, fabf3.
  3-Oxostearoyl-[acp] <=> (3R)-3-Hydroxyoctadecanoyl-[acyl-carrier protein]. 3-Oxostearoyl-[acp] + NADPH + H+ <=> (3R)-3-Hydroxyoctadecanoyl-[acyl-carrier protein] + NADP+ (R07763, EC 1.1.1.100). Catalysed by 3-oxoacyl-[acyl-carrier protein] reductase: PKB_2174, PKB_2445, PKB_2644, fabg1, PKB_2809, PKB_2964, yjgI, fabg3, PKB_4247, PKB_4391, fabg5, fabg7.
  (3R)-3-Hydroxyoctadecanoyl-[acyl-carrier protein] <=> (2E)-Octadecenoyl-[acp]. (3R)-3-Hydroxyoctadecanoyl-[acyl-carrier protein] <=> (2E)-Octadecenoyl-[acp] + H2O (R07764, EC 2.3.1.-, 4.2.1.-). Catalysed by 3-hydroxyacyl-[acyl-carrier-protein] dehydratase: fabZ.
  (2E)-Octadecenoyl-[acp] <=> Octadecanoyl-[acyl-carrier protein]. (2E)-Octadecenoyl-[acp] + NADH + H+ <=> Octadecanoyl-[acyl-carrier protein] + NAD+ (R07765, EC 1.3.1.9). Catalysed by enoyl-[acyl-carrier protein] reductase I: fabI.
  Retinol <=> Retinal. Retinol + NAD+ <=> Retinal + NADH + H+ (R02124, EC 1.1.1.1). Catalysed by S-(hydroxymethyl)glutathione dehydrogenase / alcohol dehydrogenase: frmA (PKB_1243); alcohol dehydrogenase, propanol-preferring: adha1 (PKB_0850), adha3 (PKB_5721).
  CoA <=> Acyl-carrier protein. CoA + Apo-[acyl-carrier protein] <=> Adenosine 3',5'-bisphosphate + Acyl-carrier protein (R01625, EC 2.7.8.7). Catalysed by enterobactin synthetase component D / holo-[acyl-carrier protein] synthase: PKB_1765.
  Acyl-carrier protein <=> Pantetheine 4'-phosphate. Acyl-carrier protein + H2O <=> Pantetheine 4'-phosphate + Apo-[acyl-carrier protein] (R01623, EC 3.1.4.14). Catalysed by acyl carrier protein phosphodiesterase: PKB_0897.
  Pantetheine 4'-phosphate <=> Dephospho-CoA. Dephospho-CoA + H2O <=> Pantetheine 4'-phosphate + AMP (R03036, EC 3.6.1.9). Catalysed by nucleoside triphosphate diphosphatase: mazG (PKB_1359).
  Acetyl-CoA <=> Malonyl-CoA. Malonyl-CoA <=> Acetyl-CoA + CO2 (R00233, EC 4.1.1.9). Catalysed by malonyl-CoA decarboxylase: PKB_0336.
  Acetoacetyl-CoA <=> Acetoacetate. Succinyl-CoA + Acetoacetate <=> Succinate + Acetoacetyl-CoA (R00410, EC 2.8.3.5). Catalysed by 3-oxoacid CoA-transferase subunit A: scoA (PKB_2844); 3-oxoacid CoA-transferase subunit B: lpsJ (PKB_2843).
  Acetoacetyl-CoA <=> Acetoacetate. ATP + Acetoacetate + CoA <=> AMP + Diphosphate + Acetoacetyl-CoA (R01357, EC 6.2.1.16). Catalysed by acetoacetyl-CoA synthetase: acsA1 (PKB_2948).
  Acetoacetyl-CoA <=> (S)-3-Hydroxybutanoyl-CoA. (S)-3-Hydroxybutanoyl-CoA + NADP+ <=> Acetoacetyl-CoA + NADPH + H+ (R01976, EC 1.1.1.157). Catalysed by 3-hydroxybutyryl-CoA dehydrogenase: paac1, paaH, hbd.
  (S)-3-Hydroxybutanoyl-CoA <=> (R)-3-Hydroxybutanoyl-CoA (R03276, EC 5.1.2.3). Catalysed by 3-hydroxyacyl-CoA dehydrogenase / enoyl-CoA hydratase / 3-hydroxybutyryl-CoA epimerase: PKB_1920; 3-hydroxyacyl-CoA dehydrogenase / enoyl-CoA hydratase / 3-hydroxybutyryl-CoA epimerase / enoyl-CoA isomerase: fadB.
  (R)-3-Hydroxybutanoyl-CoA <=> Poly-beta-hydroxybutyrate. n (R)-3-Hydroxybutanoyl-CoA <=> Poly-beta-hydroxybutyrate + n CoA (R04254, EC 2.3.1.304). Catalysed by poly[(R)-3-hydroxyalkanoate] polymerase subunit PhaC: phaC (PKB_0464), phaA (PKB_0466).
  3-Oxopropanoate <=> beta-Alanine. L-Alanine + 3-Oxopropanoate <=> Pyruvate + beta-Alanine (R00907, EC 2.6.1.18). Catalysed by beta-alanine--pyruvate transaminase: PKB_5750.
  Propanoyl-CoA <=> Propanoyl phosphate. Propanoyl-CoA + Orthophosphate <=> Propanoyl phosphate + CoA (R00921, EC 2.3.1.8). Catalysed by phosphate acetyltransferase: pta.
  Methylmalonate <=> (R)-Methylmalonyl-CoA. Methylmalonate + CoA + ATP <=> (R)-Methylmalonyl-CoA + AMP + Diphosphate (R03383, EC 6.2.1.-). Catalysed by malonyl-CoA/methylmalonyl-CoA synthetase: PKB_0337.
  Propanoyl-CoA <=> 2-Methylacetoacetyl-CoA. Propanoyl-CoA + Acetyl-CoA <=> CoA + 2-Methylacetoacetyl-CoA (R00927, EC 2.3.1.16). Catalysed by acetyl-CoA acyltransferase: fada9, paaj3, fada3, fada5, fada7.
  Propanoyl-CoA <=> Enzyme N6-(S-propyldihydrolipoyl)lysine. Propanoyl-CoA + Enzyme N6-(dihydrolipoyl)lysine <=> CoA + Enzyme N6-(S-propyldihydrolipoyl)lysine (R10998, EC 2.3.1.168). Catalysed by 2-oxoisovalerate dehydrogenase E2 component (dihydrolipoyl transacylase): bkdB.
  2-Chloro-3-oxoadipate <=> 2,5-Dichloro-4-oxohex-2-enedioate. 2,5-Dichloro-4-oxohex-2-enedioate + 2 NADH + 2 H+ <=> 2-Chloro-3-oxoadipate + Hydrochloric acid + 2 NAD+ (R06848, EC 1.3.1.32). Catalysed by maleylacetate reductase: clce1 (PKB_3277), tftE (PKB_3293), clce3 (PKB_3626).
  2,5-Dichloro-4-oxohex-2-enedioate <=> 2,5-Dichloro-carboxymethylenebut-2-en-4-olide. 2,5-Dichloro-carboxymethylenebut-2-en-4-olide + H2O <=> 2,5-Dichloro-4-oxohex-2-enedioate (R06835, EC 3.1.1.45). Catalysed by carboxymethylenebutenolidase: clcd1 (PKB_3276), clcd3 (PKB_3625).
  2,5-Dichloro-carboxymethylenebut-2-en-4-olide <=> 2,3,5-Trichloro-cis,cis-muconate. 2,3,5-Trichloro-cis,cis-muconate <=> 2,5-Dichloro-carboxymethylenebut-2-en-4-olide + Hydrochloric acid (R06834, EC 5.5.1.7). Catalysed by chloromuconate cycloisomerase: clcb1 (PKB_3274), clcb3 (PKB_3623).
  2,3,5-Trichloro-cis,cis-muconate <=> 3,4,6-Trichlorocatechol. 3,4,6-Trichlorocatechol + Oxygen <=> 2,3,5-Trichloro-cis,cis-muconate (R06833, EC 1.13.11.-). Catalysed by chlorocatechol 1,2-dioxygenase: clca1 (PKB_3273), clca3 (PKB_3622).
  Fumarate <=> L-Aspartate. L-Aspartate <=> Fumarate + Ammonia (R00490, EC 4.3.1.1). Catalysed by aspartate ammonia-lyase: aspA (PKB_5726).
  L-Glutamate <=> L-Glutamine. L-Glutamine + H2O <=> L-Glutamate + Ammonia (R00256, EC 3.5.1.2, 6.3.5.5). Catalysed by glutaminase: glsA (PKB_2254); carbamoyl-phosphate synthase large subunit: carB; carbamoyl-phosphate synthase small subunit: carA.
  2-Oxoglutaramate <=> 2-Oxoglutarate. 2-Oxoglutaramate + H2O <=> 2-Oxoglutarate + Ammonia (R00269, EC 3.5.1.3). Catalysed by omega-amidase: yafV (PKB_1055).
  L-Glutamate <=> D-Glutamate (R00260, EC 5.1.1.3). Catalysed by glutamate racemase: murI (PKB_0864).
  2-Oxoglutarate <=> L-Glutamate. 2 L-Glutamate + NADP+ <=> L-Glutamine + 2-Oxoglutarate + NADPH + H+ (R00114, EC 1.4.1.13). Catalysed by glutamate synthase (NADPH) large chain: gltB; glutamate synthase (NADPH) small chain: gltD.
  L-Glutamate <=> (S)-1-Pyrroline-5-carboxylate. (S)-1-Pyrroline-5-carboxylate + NAD+ + 2 H2O <=> L-Glutamate + NADH + H+ (R00707, EC 1.2.1.88). Catalysed by RHH-type transcriptional regulator, proline utilization regulon repressor / proline dehydrogenase / delta 1-pyrroline-5-carboxylate dehydrogenase: putA.
  2-Oxoglutarate <=> L-Glutamate. L-Glutamate + NAD+ + H2O <=> 2-Oxoglutarate + Ammonia + NADH + H+ (R00243, EC 1.4.1.2). Catalysed by glutamate dehydrogenase: gdhB (PKB_3831).
  Glyoxylate <=> 2-Hydroxy-3-oxopropanoate. 2 Glyoxylate <=> 2-Hydroxy-3-oxopropanoate + CO2 (R00013, EC 4.1.1.47). Catalysed by tartronate-semialdehyde synthase: gcl (PKB_1792).
  Glyoxylate <=> Glycolate. Glycolate + NADP+ <=> Glyoxylate + NADPH + H+ (R00465, EC 1.1.1.79). Catalysed by glyoxylate/hydroxypyruvate/2-ketogluconate reductase: ghrB.
  (4R)-4-Hydroxy-2-oxoglutarate <=> L-erythro-4-Hydroxyglutamate. L-erythro-4-Hydroxyglutamate + 2-Oxoglutarate <=> (4R)-4-Hydroxy-2-oxoglutarate + L-Glutamate (R05052, EC 2.6.1.1). Catalysed by aspartate aminotransferase: phhC.
  L-erythro-4-Hydroxyglutamate <=> L-1-Pyrroline-3-hydroxy-5-carboxylate. L-1-Pyrroline-3-hydroxy-5-carboxylate + NAD+ + 2 H2O <=> L-erythro-4-Hydroxyglutamate + NADH + H+ (R04444, EC 1.2.1.88). Catalysed by RHH-type transcriptional regulator, proline utilization regulon repressor / proline dehydrogenase / delta 1-pyrroline-5-carboxylate dehydrogenase: putA.
  L-erythro-4-Hydroxyglutamate <=> L-1-Pyrroline-3-hydroxy-5-carboxylate. L-1-Pyrroline-3-hydroxy-5-carboxylate + NADP+ + 2 H2O <=> L-erythro-4-Hydroxyglutamate + NADPH + H+ (R04445, EC 1.2.1.88). Catalysed by RHH-type transcriptional regulator, proline utilization regulon repressor / proline dehydrogenase / delta 1-pyrroline-5-carboxylate dehydrogenase: putA.
  L-erythro-4-Hydroxyglutamate <=> L-4-Hydroxyglutamate semialdehyde. L-erythro-4-Hydroxyglutamate + NADH + H+ <=> L-4-Hydroxyglutamate semialdehyde + NAD+ + H2O (R05051, EC 1.2.1.88). Catalysed by RHH-type transcriptional regulator, proline utilization regulon repressor / proline dehydrogenase / delta 1-pyrroline-5-carboxylate dehydrogenase: putA.
  Glyoxylate <=> Glycolate. Glycolate + Acceptor <=> Glyoxylate + Reduced acceptor (R00476, EC 1.1.99.14). Catalysed by glycolate dehydrogenase FAD-linked subunit: glcD; glycolate dehydrogenase FAD-binding subunit: glcE; glycolate dehydrogenase iron-sulfur subunit: glcF.
  Pyridoxine <=> Pyridoxine phosphate. ATP + Pyridoxine <=> ADP + Pyridoxine phosphate (R01909, EC 2.7.1.35). Catalysed by pyridoxine kinase: pdxY (PKB_0138).
  Hydroxypyruvate <=> 2-Hydroxy-3-oxopropanoate (R01394, EC 5.3.1.22). Catalysed by hydroxypyruvate isomerase: PKB_1514, hyi (PKB_1791).
  Glycine <=> L-Threonine. L-Threonine <=> Glycine + Acetaldehyde (R00751, EC 4.1.2.48). Catalysed by threonine aldolase: ltae1 (PKB_0201), ltae3 (PKB_1600).
  Ammonia <=> Carbamoyl phosphate. ATP + Ammonia + HCO3- <=> ADP + Carbamoyl phosphate + H2O (R00150, EC 2.7.2.2). Catalysed by carbamate kinase: arcC (PKB_5509).
  alpha-Aminopropiononitrile <=> Alanine. alpha-Aminopropiononitrile + 2 H2O <=> Alanine + Ammonia (R03542, EC 3.5.5.1). Catalysed by nitrilase: nita1 (PKB_3246), nita3 (PKB_3594).
  gamma-Amino-gamma-cyanobutanoate <=> Glutamate. gamma-Amino-gamma-cyanobutanoate + 2 H2O <=> Glutamate + Ammonia (R01887, EC 3.5.5.1). Catalysed by nitrilase: nita1, nita3.
  Oxaloacetate <=> Pyruvate. Oxaloacetate <=> Pyruvate + CO2 (R00217, EC 4.1.1.112). Catalysed by oxaloacetate decarboxylase: PKB_5190.
  Pyruvate <=> (S)-Lactate. (S)-Lactate + 2 Ferricytochrome c <=> Pyruvate + 2 Ferrocytochrome c + 2 H+ (R00196, EC 1.1.2.3). Catalysed by L-lactate dehydrogenase (cytochrome): lldD (PKB_4996).
  Acetate <=> Acetyl-CoA. ATP + Acetate + CoA <=> ADP + Acetyl-CoA + Orthophosphate (R00229, EC 6.2.1.13). Catalysed by acetate---CoA ligase (ADP-forming): PKB_0122.
  Acetate <=> Acetyl adenylate. ATP + Acetate <=> Diphosphate + Acetyl adenylate (R00316, EC 6.2.1.1). Catalysed by acetyl-CoA synthetase: acsA1, PKB_3135, acsA, acsA2.
  Acetyl adenylate <=> Acetyl-CoA. Acetyl adenylate + CoA <=> AMP + Acetyl-CoA (R00236, EC 6.2.1.1). Catalysed by acetyl-CoA synthetase: acsA1, PKB_3135, acsA, acsA2.
  Acetaldehyde <=> Acetate. Acetaldehyde + NAD+ + H2O <=> Acetate + NADH + H+ (R00710, EC 1.2.1.3). Catalysed by aldehyde dehydrogenase (NAD+): PKB_0125, dhas5.
  Acetaldehyde <=> Acetate. Acetaldehyde + NADP+ + H2O <=> Acetate + NADPH + H+ (R00711, EC 1.2.1.-). Catalysed by aldehyde dehydrogenase: alda1 (PKB_2783), alda3 (PKB_4885).
  Acetaldehyde <=> Phosphonoacetaldehyde. Phosphonoacetaldehyde + H2O <=> Acetaldehyde + Orthophosphate (R00747, EC 3.11.1.1). Catalysed by phosphonoacetaldehyde hydrolase: phnX (PKB_3136).
  D-Ribose 1,5-bisphosphate <=> 5-Phospho-alpha-D-ribose 1-diphosphate. D-Ribose 1,5-bisphosphate + ATP <=> 5-Phospho-alpha-D-ribose 1-diphosphate + ADP (R06836, EC 2.7.4.23). Catalysed by ribose 1,5-bisphosphokinase: phnN (PKB_1611).
  Acetyl phosphate <=> Acetate. Acetyl phosphate + H2O <=> Acetate + Orthophosphate (R00317, EC 3.6.1.7). Catalysed by acylphosphatase: PKB_1375.
  Pyruvate <=> Acetyl-CoA. Pyruvate + CoA + NAD+ <=> Acetyl-CoA + CO2 + NADH + H+ (R00209, EC 1.2.1.104). Catalysed by pyruvate dehydrogenase E1 component subunit alpha: pdhA (PKB_4230); pyruvate dehydrogenase E1 component subunit beta: PDH2 (PKB_4229); pyruvate dehydrogenase E1 component: acee1 (PKB_2759), acee3 (PKB_5321); dihydrolipoyl dehydrogenase: lpdG, lpdV, lpd3; pyruvate dehydrogenase E2 component (dihydrolipoyllysine-residue acetyltransferase): acef1 (PKB_2757), acef3 (PKB_2758), PKB_4228, acef5 (PKB_5323).
  Pyruvate <=> (R)-Lactate. (R)-Lactate + Acceptor <=> Pyruvate + Reduced acceptor (R00297, EC 1.1.99.6). Catalysed by D-lactate dehydrogenase: PKB_4997.
  Pyruvate <=> (R)-Lactate. (R)-Lactate + NAD+ <=> Pyruvate + NADH + H+ (R00704, EC 1.1.1.28). Catalysed by D-lactate dehydrogenase: ldhA (PKB_1352).
  Pyruvate <=> L-Cysteine. L-Cysteine + H2O <=> Hydrogen sulfide + Pyruvate + Ammonia (R00782, EC 4.4.1.1). Catalysed by cystathionine gamma-lyase: metC.
  L-Cystine <=> Thiocysteine. L-Cystine + H2O <=> Pyruvate + Ammonia + Thiocysteine (R02408, EC 4.4.1.1). Catalysed by cystathionine gamma-lyase: metC.
  L-Cysteate <=> 3-Sulfopyruvate. L-Cysteate + 2-Oxoglutarate <=> 3-Sulfopyruvate + L-Glutamate (R02433, EC 2.6.1.1). Catalysed by aspartate aminotransferase: phhC.
  D-Alanine <=> D-Alanyl-D-alanine. ATP + 2 D-Alanine <=> ADP + Orthophosphate + D-Alanyl-D-alanine (R01150, EC 6.3.2.4). Catalysed by D-alanine-D-alanine ligase: ddlA (PKB_3504), ddl (PKB_4518).
  Pyruvate <=> Mercaptopyruvate. Mercaptopyruvate + Thioredoxin <=> Hydrogen sulfide + Pyruvate + Thioredoxin disulfide (R03105, EC 2.8.1.2). Catalysed by thiosulfate/3-mercaptopyruvate sulfurtransferase: sseA (PKB_4053), rhdA (PKB_5268).
  D-Cysteine <=> Pyruvate. D-Cysteine + H2O <=> Hydrogen sulfide + Ammonia + Pyruvate (R01874, EC 4.4.1.15). Catalysed by D-cysteine desulfhydrase: dcyD (PKB_1553).
  3-Sulfinylpyruvate <=> 3-Sulfino-L-alanine. 3-Sulfino-L-alanine + 2-Oxoglutarate <=> 3-Sulfinylpyruvate + L-Glutamate (R02619, EC 2.6.1.1). Catalysed by aspartate aminotransferase: phhC.
  L-Cysteine + [Enzyme]-cysteine <=> [Enzyme]-S-sulfanylcysteine. [Enzyme]-cysteine + L-Cysteine <=> [Enzyme]-S-sulfanylcysteine + L-Alanine (R07460, EC 2.8.1.7). Catalysed by cysteine desulfurase: iscS (PKB_1038).
  Mercaptopyruvate <=> L-Cysteine. L-Cysteine + 2-Oxoglutarate <=> Mercaptopyruvate + Glutamate (R00896, EC 2.6.1.1). Catalysed by aspartate aminotransferase: phhC.
  Phosphoenolpyruvate <=> Pyruvate. Nucleoside triphosphate + Pyruvate <=> NDP + Phosphoenolpyruvate (R02320, EC 2.7.1.40). Catalysed by pyruvate kinase: pykA, pyk.
  Oxaloacetate <=> L-Aspartate. L-Aspartate + H2O + Oxygen <=> Oxaloacetate + Ammonia + Hydrogen peroxide (R00357, EC 1.4.3.16). Catalysed by L-aspartate oxidase: nadB.
  Glyoxylate <=> Glycolate. Glycolate + NAD+ <=> Glyoxylate + NADH + H+ (R00717, EC 1.1.1.29). Catalysed by glycerate dehydrogenase: hprA.
  2-Oxoglutarate <=> Succinyl-CoA. 2-Oxoglutarate + CoA + NAD+ <=> Succinyl-CoA + CO2 + NADH + H+ (R08549, EC 1.2.1.105). Catalysed by 2-oxoglutarate dehydrogenase E1 component: sucA; dihydrolipoyl dehydrogenase: lpdG, lpdV, lpd3; 2-oxoglutarate dehydrogenase E2 component (dihydrolipoamide succinyltransferase): sucB.
  D-Glutamate <=> D-Glutamine. D-Glutamine + H2O <=> D-Glutamate + Ammonia (R01579, EC 3.5.1.2). Catalysed by glutaminase: glsA.
  (3S)-Citramalyl-CoA <=> Itaconyl-CoA. (3S)-Citramalyl-CoA <=> Itaconyl-CoA + H2O (R02491, EC 4.2.1.56). Catalysed by itaconyl-CoA hydratase / mesaconyl-C4 CoA hydratase: PKB_4382.
  5'-Methylthioadenosine <=> 5'-S-Methyl-5'-thioinosine. 5'-Methylthioadenosine + H2O <=> 5'-S-Methyl-5'-thioinosine + Ammonia (R09660, EC 3.5.4.31). Catalysed by 5-methylthioadenosine/S-adenosylhomocysteine deaminase: mtaD (PKB_3909).
  5'-S-Methyl-5'-thioinosine <=> S-Methyl-5-thio-D-ribose 1-phosphate. 5'-S-Methyl-5'-thioinosine + Orthophosphate <=> Hypoxanthine + S-Methyl-5-thio-D-ribose 1-phosphate (R09668, EC 2.4.2.44). Catalysed by 5'-methylthioinosine phosphorylase: PKB_3776.
  Succinate semialdehyde <=> 2,4-Dihydroxyhept-2-enedioate. Succinate semialdehyde + Pyruvate <=> 2,4-Dihydroxyhept-2-enedioate (R01647, EC 4.1.2.52). Catalysed by 4-hydroxy-2-oxoheptanedioate aldolase: hpcH (PKB_2453).
  2-Methylpropanoyl-CoA <=> 2-Methylprop-2-enoyl-CoA. 2-Methylpropanoyl-CoA + Acceptor <=> 2-Methylprop-2-enoyl-CoA + Reduced acceptor (R02661, EC 1.3.8.1, 1.3.8.7). Catalysed by butyryl-CoA dehydrogenase: mmgC; acyl-CoA dehydrogenase: acdA, PKB_2127, Acad10, acd, PKB_5300.
  2-Methylprop-2-enoyl-CoA <=> (S)-3-Hydroxyisobutyryl-CoA. 2-Methylprop-2-enoyl-CoA + H2O <=> (S)-3-Hydroxyisobutyryl-CoA (R04224, EC 4.2.1.17). Catalysed by enoyl-CoA hydratase: paaF; 3-hydroxyacyl-CoA dehydrogenase / enoyl-CoA hydratase / 3-hydroxybutyryl-CoA epimerase: PKB_1920; 3-hydroxyacyl-CoA dehydrogenase / enoyl-CoA hydratase / 3-hydroxybutyryl-CoA epimerase / enoyl-CoA isomerase: fadB.
  (S)-3-Hydroxyisobutyrate <=> (S)-Methylmalonate semialdehyde. (S)-3-Hydroxyisobutyrate + NAD+ <=> (S)-Methylmalonate semialdehyde + NADH + H+ (R05066, EC 1.1.1.31). Catalysed by 3-hydroxyisobutyrate dehydrogenase: mmsb1 (PKB_2615).
  (S)-Methylmalonate semialdehyde <=> Propanoyl-CoA. (S)-Methylmalonate semialdehyde + CoA + NAD+ <=> Propanoyl-CoA + CO2 + NADH + H+ (R00935, EC 1.2.1.27). Catalysed by malonate-semialdehyde dehydrogenase (acetylating) / methylmalonate-semialdehyde dehydrogenase: PKB_2616, iolA2.
  (S)-Methylmalonate semialdehyde <=> Methylmalonate. (S)-Methylmalonate semialdehyde + NAD+ + H2O <=> Methylmalonate + NADH + H+ (R03869, EC 1.2.1.3). Catalysed by aldehyde dehydrogenase (NAD+): PKB_0125, dhas5.
  (S)-Methylmalonate semialdehyde <=> L-3-Aminoisobutanoate. L-Alanine + (S)-Methylmalonate semialdehyde <=> Pyruvate + L-3-Aminoisobutanoate (R04187, EC 2.6.1.18). Catalysed by beta-alanine--pyruvate transaminase: PKB_5750.
  2-Methylpropanoyl-CoA <=> [Dihydrolipoyllysine-residue (2-methylpropanoyl)transferase] S-(2-methylpropanoyl)dihydrolipoyllysine. 2-Methylpropanoyl-CoA + Enzyme N6-(dihydrolipoyl)lysine <=> CoA + [Dihydrolipoyllysine-residue (2-methylpropanoyl)transferase] S-(2-methylpropanoyl)dihydrolipoyllysine (R02662, EC 2.3.1.168). Catalysed by 2-oxoisovalerate dehydrogenase E2 component (dihydrolipoyl transacylase): bkdB.
  D-Phenylalanine <=> Phenylpyruvate. D-Phenylalanine + H2O + Quinone <=> Phenylpyruvate + Ammonia + Hydroquinone (R01374, EC 1.4.5.1). Catalysed by D-amino-acid dehydrogenase: dadA1 (PKB_5641).
  Phenylpyruvate <=> 2-Hydroxyphenylacetate. Phenylpyruvate + Oxygen <=> 2-Hydroxyphenylacetate + CO2 (R01372, EC 1.13.11.27). Catalysed by 4-hydroxyphenylpyruvate dioxygenase: hpd.
  2-Phenylacetamide <=> Phenylacetic acid. 2-Phenylacetamide + H2O <=> Phenylacetic acid + Ammonia (R02540, EC 3.5.1.4). Catalysed by amidase: PKB_0335, amiE (PKB_2664), PKB_3031, PKB_3324, PKB_5772, PKB_5773.
  Phenylacetic acid <=> Phenylacetaldehyde. Phenylacetaldehyde + NAD+ + H2O <=> Phenylacetic acid + NADH + H+ (R02536, EC 1.2.1.39). Catalysed by phenylacetaldehyde dehydrogenase: dhas1 (PKB_2337), feaB (PKB_2436), PKB_2699, dhas3 (PKB_2915).
  Benzene-1,2,4-triol <=> 2-Maleylacetate. Benzene-1,2,4-triol + Oxygen <=> 2-Maleylacetate (R03891, EC 1.13.11.37). Catalysed by hydroxyquinol 1,2-dioxygenase: chqB (PKB_3292).
  Benzene-1,2,4-triol <=> 3-Hydroxy-cis,cis-muconate. Benzene-1,2,4-triol + Oxygen <=> 3-Hydroxy-cis,cis-muconate (R04061, EC 1.13.11.37). Catalysed by hydroxyquinol 1,2-dioxygenase: chqB.
  L-Phenylalanine <=> 2-Phenylacetamide. L-Phenylalanine + Oxygen <=> 2-Phenylacetamide + CO2 (R00698, EC 1.11.1.21). Catalysed by catalase-peroxidase: katG (PKB_0648).
  L-Phenylalanine <=> L-Tyrosine. Tetrahydrobiopterin + L-Phenylalanine + Oxygen <=> Dihydrobiopterin + L-Tyrosine + H2O (R01795, EC 1.14.16.1). Catalysed by phenylalanine-4-hydroxylase: phhA (PKB_3952).
  4-Hydroxyphenylacetaldehyde <=> 4-Hydroxyphenylacetate. 4-Hydroxyphenylacetaldehyde + NAD+ + H2O <=> 4-Hydroxyphenylacetate + NADH + H+ (R02695, EC 1.2.1.39). Catalysed by phenylacetaldehyde dehydrogenase: dhas1, feaB, PKB_2699, dhas3.
  4-Hydroxyphenylacetate <=> 3,4-Dihydroxyphenylacetate. 4-Hydroxyphenylacetate + Oxygen + NADH + H+ <=> 3,4-Dihydroxyphenylacetate + NAD+ + H2O (R02698, EC 1.14.14.9). Catalysed by 4-hydroxyphenylacetate 3-hydroxylase, reductase component: C1-hpah; 4-hydroxyphenylacetate 3-monooxygenase: C2-hpah (PKB_2463).
  Mandelonitrile <=> Prunasin. Prunasin + H2O <=> Mandelonitrile + D-Glucose (R02558, EC 3.2.1.21). Catalysed by beta-glucosidase: bglX (PKB_1678).
  Prunasin <=> Amygdalin. Prunasin + D-Glucose <=> Amygdalin + H2O (R02985, EC 3.2.1.21). Catalysed by beta-glucosidase: bglX.
  Quercetin <=> Isoquercitrin. Isoquercitrin + H2O <=> Quercetin + beta-D-Glucose (R13065, EC 3.2.1.21). Catalysed by beta-glucosidase: bglX.
  4-Coumaryl alcohol <=> p-Hydroxyphenyl lignin (R04007, EC 1.11.1.21). Catalysed by catalase-peroxidase: katG.
  Coniferyl alcohol <=> Guaiacyl lignin (R02596, EC 1.11.1.21). Catalysed by catalase-peroxidase: katG.
  Sinapyl alcohol <=> Syringyl lignin (R03919, EC 1.11.1.21). Catalysed by catalase-peroxidase: katG.
  Itaconate <=> Itaconyl-CoA. ATP + Itaconate + CoA <=> ADP + Orthophosphate + Itaconyl-CoA (R02404, EC 6.2.1.5). Catalysed by succinyl-CoA synthetase alpha subunit: sucD; succinyl-CoA synthetase beta subunit: sucC.
  2-Aminomuconate <=> gamma-Oxalocrotonate. 2-Aminomuconate + H2O <=> gamma-Oxalocrotonate + Ammonia (R03887, EC 3.5.99.5). Catalysed by 2-aminomuconate deaminase: amnd1 (PKB_3260), amnd3 (PKB_3608).
  GTP <=> GMP. GTP + H2O <=> GMP + Diphosphate (R00426, EC 3.6.1.9). Catalysed by nucleoside triphosphate diphosphatase: mazG.
  GTP <=> Guanosine 3'-diphosphate 5'-triphosphate. ATP + GTP <=> AMP + Guanosine 3'-diphosphate 5'-triphosphate (R00429, EC 2.7.6.5). Catalysed by GTP pyrophosphokinase: relA (PKB_1358); GTP diphosphokinase / guanosine-3',5'-bis(diphosphate) 3'-diphosphatase: spoT (PKB_5669).
  Guanosine 3'-diphosphate 5'-triphosphate <=> Guanosine 3',5'-bis(diphosphate). Guanosine 3'-diphosphate 5'-triphosphate + H2O <=> Guanosine 3',5'-bis(diphosphate) + Orthophosphate (R03409, EC 3.6.1.11, 3.6.1.40). Catalysed by exopolyphosphatase / guanosine-5'-triphosphate,3'-diphosphate pyrophosphatase: ppx (PKB_0325).
